One subsystem of Path2Models BMID000000140643, a genome-scale metabolic model of Terriglobus saanensis (strain ATCC BAA-1853 / DSM 23119 / SP1PR4): 2 reactions and 2 genes.
The model assigns no subsystems; reactions are grouped by the KEGG pathway of their KEGG reaction, so a group may be only a fragment of its pathway. Arrows are two-way because the pipeline did not curate directions.

- H(+) + phosphoethanolamine + 1-O-(alk-1-enyl)-2-O-acylglycerol <-> 1-(alk-1-enyl)-2-acyl-sn-glycero-3-phosphoethanolamine + H2O in the intracellular. Plasmenylethanolamine ethanolamine phosphohydrolase (EC 3.1.4.3), encoded by AciPR4_0180 or AciPR4_1707. KEGG R07381.
- H(+) + 1-(alk-1-enyl)-2-acyl-sn-glycero-3-phosphoethanolamine + CMP <-> 1-O-(alk-1-enyl)-2-O-acylglycerol + CDP-ethanolamine(1-) in the intracellular. R07384 (EC 2.7.8.1), encoded by AciPR4_0180 or AciPR4_1707. KEGG R07384.

Genes: AciPR4_0180, AciPR4_1707

Subsystem: Ether lipid metabolism